Anaplerotic Reactions in an organism or community that the file does not name
Subsystem of SRR9219868.asm1 (Gibbons-Lab/2021_microbiome_course_data), a genome-scale metabolic model of an organism or community that the file does not name. It holds 8 reactions and 11 genes.
The model file names no subsystems; reactions are grouped by the subsystem or pathway that their identifiers have in BiGG, VMH, KEGG or MetaCyc, so a group may be only a fragment of its pathway.

- Isocitrate => Glyoxylate + Succinate in the cytosol. Isocitrate lyase (EC 4.1.3.1), encoded by k141_35_13. Rhea 13245, 13246; KEGG R00479; MetaNetX MNXR100789.
- Acetyl-CoA + Glyoxylate + H2O => Coenzyme A + H+ + L-Malate in the cytosol. Malate synthase (EC 2.3.3.9), encoded by k141_35_14 or k141_53_42. Rhea 18181, 18182; KEGG R00472; MetaNetX MNXR101347.
- L-Malate + Nicotinamide adenine dinucleotide => CO2 + Nicotinamide adenine dinucleotide - reduced + Pyruvate in the cytosol. Malic enzyme (NAD) (EC 1.1.1.38, 1.1.1.39), encoded by k141_138_4 or k141_148_11. Rhea 12653, 12654; KEGG R00214; MetaNetX MNXR101446.
- L-Malate + Nicotinamide adenine dinucleotide phosphate => CO2 + Nicotinamide adenine dinucleotide phosphate - reduced + Pyruvate in the cytosol. Malic enzyme (NADP) (EC 1.1.1.40), encoded by k141_138_4 or k141_148_11. Rhea 18253, 18254; KEGG R00216; MetaNetX MNXR101443.
- H2O + Diphosphate => H+ + 2 Phosphate in the cytosol. Inorganic diphosphatase (EC 3.6.1.1), encoded by k141_138_45 or k141_218_25 or k141_274_95 or k141_60_90. Rhea 24576, 24577; KEGG R00004; MetaNetX MNXR100808.
- H2O + Inorganic triphosphate => H+ + Phosphate + Diphosphate in the cytosol. Inorganic triphosphatase (EC 3.6.1.25), encoded by k141_138_45 or k141_60_90. Rhea 14157, 14158; KEGG R00138; MetaNetX MNXR103069.
- CO2 + H2O + Phosphoenolpyruvate => H+ + Oxaloacetate + Phosphate in the cytosol. Phosphoenolpyruvate carboxylase (EC 4.1.1.31), encoded by k141_6_61. Rhea 23072, 23073; KEGG R00345; MetaNetX MNXR103096.
- ATP + Oxaloacetate => ADP + CO2 + Phosphoenolpyruvate in the cytosol. Phosphoenolpyruvate carboxykinase (EC 4.1.1.49), encoded by k141_195_60. Rhea 18617, 18618; KEGG R00341; MetaNetX MNXR103099.